One subsystem of Path2Models BMID000000141725, a genome-scale metabolic model of Borrelia burgdorferi (strain ATCC 35210 / B31 / CIP 102532 / DSM 4680): 1 reaction.
The model assigns no subsystems; reactions are grouped by the KEGG pathway of their KEGG reaction, so a group may be only a fragment of its pathway. Arrows are two-way because the pipeline did not curate directions.

- H2O + coumarin <=> H(+) + cis-2-coumarate in the intracellular. R04999, no gene assigned. KEGG R04999.

Subsystem: Phenylpropanoid biosynthesis